821.4651 (emmamglass/PATHGENN), a genome-scale metabolic model of Phocaeicola vulgatus: subsystems with one or two reactions
The model file names no subsystems; reactions are grouped by the subsystem or pathway that their identifiers have in BiGG, VMH, KEGG or MetaCyc, so a group may be only a fragment of its pathway.
The model names genes by KEGG entries, such as bvu:BVU_0574. These are probably homologs, not this organism's own genes.

beta-alanine biosynthesis II
1. Propionate--Coa Ligase, EC 6.2.1.1, 6.2.1.17
   CoA + ATP + Propionate => Propionyl-CoA + PPi + AMP + H+  (cytosol)
   Genes: bvu:BVU_0574 or rch:RUM_09930

N-Glycan biosynthesis
1. GDPmannose:dolichyl-phosphate O-beta-D-mannosyltransferase, EC 2.4.1.83
   GDP-mannose + Dolichyl phosphate + H+ <=> Dolichyl phosphate D-mannose + GDP  (cytosol)
   Genes: alq:C7Y71_004035 or cyj:Cyan7822_4440 or kal:KALB_4415 or bvu:BVU_2259 or fnu:FN1094 or tko:TK1909

lactose degradation II
1. 3-Ketolactose Hydrolase, EC 3.2.1.23
   3-Ketolactose + H2O <=> beta-D-Glucose + 3-Keto-beta-D-galactose  (cytosol)
   Genes: bvu:BVU_0607 or ttf:THTE_2820 or alus:STSP2_02551 or bcel:BcellWH2_04483 or bvu:BVU_1808 or tsc:TSC_c19250 or pbk:Back11_57910 or sbx:CA265_13770 or bdo:EL88_19395 or dys:G7050_11075 or bvu:BVU_4134 or bvu:BVU_0536 or alus:STSP2_02529 or echi:FKX85_07850 or vbh:CMV30_05015 or bvu:BVU_0997 or bvu:BVU_2694 or bvu:BVU_0393 or alus:STSP2_02709 or bvu:BVU_0391 or psn:Pedsa_3402 or lrs:PX52LOC_03356 or grs:C7S20_18005 or est:DN752_14270 or bvu:BVU_0301 or bvu:BVU_3844 or bvu:BVU_2910 or bvu:BVU_1365

Benzoate degradation
1. 4-Carboxymuconolactone carboxy-lyase, EC 4.1.1.44
   4-Carboxymuconolactone + H+ => CO2 + 3-oxoadipate-enol-lactone  (cytosol)
   Genes: bvu:BVU_2208 or vbc:C5Q97_20350 or vbc:C5Q97_18630

Kdo transfer to lipid IVA III (Chlamydia)
1. Cmp-3-Deoxy-D-Manno-Oct-2-Ulosonate:(Kdo)2-Lipid Iva 3-Deoxy-D-Manno-Oct-2-Ulosonate Transferase [(2->8) Glycosidic Bond-Forming], EC 2.4.99.14
   CMP-KDO + kdo2-lipid iva <=> Kdo3-lipid IVA + CMP + H+  (cytosol)
   Genes: bvu:BVU_1476

Ascorbate and aldarate metabolism
1. L-Galactose:Nad+ 1-Oxidoreductase, EC 1.1.1.122, 1.1.1.316
   L-Galactose + NAD <=> L-Galactono-1,4-lactone + NADH + H+  (cytosol)
   Genes: ppsc:EHS13_10495 or palb:EJC50_05875
2. L-Gulono-1,4-lactone lactonohydrolase, EC 3.1.1.17, 3.1.1.25
   L-Gulonolactone + H2O <=> Gulonate + H+  (cytosol)
   Genes: add:HUW48_06260

Biosynthesis of unsaturated fatty acids
1. rxn07573, EC 1.1.1.-
   3-Oxostearoyl-CoA + NADPH + H+ <=> 3-Hydroxystearoyl-CoA + NADP  (cytosol)
   Genes: bvu:BVU_0384 or dwd:DSCW_59060 or vai:BU251_05405 or bvu:BVU_1011

Glycosphingolipid biosynthesis - ganglio series
1. N-Acetyl-D-galactosaminyl-(N-acetylneuraminyl)-D-galactosyl-D- glucosylceramide N-acetylhexosaminohydrolase, EC 3.2.1.52
   GM2 + H2O <=> N-Acetyl-beta-D-galactosamine + GM3  (cytosol)
   Genes: bvu:BVU_4136 or fgg:FSB75_00750 or bvu:BVU_3245 or bvu:BVU_1196 or bvu:BVU_0392 or bvu:BVU_4138 or gdj:Gdia_1396 or ark:D6B99_12610 or bvu:BVU_2209 or bdo:EL88_22060 or sor:SOR_1642 or bvu:BVU_0085

Butirosin and neomycin biosynthesis
1. FMN reductase, EC 1.5.1.-, 1.5.1.29, 1.5.1.38
   NADPH + FMN + H+ <=> NADP + FMNH2  (cytosol)
   Genes: bvu:BVU_0002 or mpi:Mpet_2012 or fpla:A4U99_00840
2. FMNH2:NAD+ oxidoreductase, EC 1.5.1.-, 1.5.1.29, 1.5.1.39
   NAD + FMNH2 <=> NADH + FMN + H+  (cytosol)
   Genes: mpi:Mpet_2012 or psil:PMA3_18105

Carbon fixation in photosynthetic organisms
1. Transketolase, Putative, EC 2.2.1.1
   D-fructose-6-phosphate + Glyceraldehyde3-phosphate <=> D-Xylulose5-phosphate + D-Erythrose4-phosphate  (cytosol)
   Genes: bvu:BVU_0359 or bvu:BVU_2318 or bvu:BVU_0358
2. Sedoheptulose 1,7-Bisphosphate D-Glyceraldehyde-3-Phosphate-Lyase, EC 4.1.2.-, 4.1.2.13
   Glycerone-phosphate + D-Erythrose4-phosphate <=> Sedoheptulose 1,7-bisphosphate  (cytosol)
   Genes: bvu:BVU_1671 or bvu:BVU_3516 or bth:BT_1106 or bvu:BVU_1894

Arachidonic acid metabolism
1. Glutathione: 15-HPETE oxidoreductase, EC 1.11.1.9
   15(S)-HPETE + 2 GSH => Oxidized glutathione + 15(S)-HETE + H2O  (cytosol)
   Genes: bvu:BVU_3460 or ttz:FHG85_06940 or spsc:E2P86_13955 or naq:D0T90_07775 or salh:HMF8227_01363 or tsv:DSM104635_02338
2. Glutathione: 5-HPETE oxidoreductase, EC 1.11.1.9
   5(S)-HPETE + 2 GSH => 5-HETE + H2O + Oxidized glutathione  (cytosol)
   Genes: bvu:BVU_3460 or ttz:FHG85_06940 or spsc:E2P86_13955 or naq:D0T90_07775 or salh:HMF8227_01363 or tsv:DSM104635_02338

Biosynthesis of type II polyketide products
1. R09354
   Plicamycin => 4'-keto-mithramycin + 2 H+  (cytosol)
   Genes: ag:CAK50787

superpathway of seleno-compound metabolism
1. O3-Acetyl-L-serine acetate-lyase (adding hydrogen sulfide), EC 2.5.1.47
   O-Acetyl-L-serine + Selenide <=> Selenocysteine + Acetate  (cytosol)
   Genes: pfla:Pflav_073950 or bvu:BVU_0402

pyruvate fermentation to acetate and lactate I
1. Pyruvate Dehydrogenase, EC 1.2.1.-, 1.2.1.M10, 1.2.4.1
   NAD + CoA + Pyruvate <=> NADH + CO2 + Acetyl-CoA  (cytosol)
   Genes: bvu:BVU_1109

superpathway of cytosolic glycolysis (plants), pyruvate dehydrogenase and TCA cycle
1. 2-Oxoglutarate dehydrogenase complex, EC 1.2.1.M9, 1.2.4.2, 1.8.1.4
   NAD + CoA + 2-Oxoglutarate <=> NADH + CO2 + Succinyl-CoA  (cytosol)
   Genes: bvu:BVU_1109

Phenylpropanoid biosynthesis
1. Beta-D-Glucosyl-2-Coumarinate Glucohydrolase, EC 3.2.1.21
   beta-D-Glucosyl-2-coumarinate + H2O <=> 2-Coumarinate + beta-D-Glucose  (cytosol)
   Genes: lpk:LACPI_0678 or bvu:BVU_1162 or bvu:BVU_0741 or salh:HMF8227_00894
2. S-Adenosyl-L-Methionine:Caffeoyl-Coa 3-O-Methyltransferase, EC 2.1.1.104
   5-Hydroxyferuloyl-CoA + S-Adenosyl-L-methionine <=> Sinapoyl-CoA + S-Adenosyl-homocysteine + H+  (cytosol)
   Genes: bvu:BVU_0875

Fluorobenzoate degradation
1. 5-fluoromuconolactone lactonohydrolase, EC 3.1.1.45
   5-Fluoromuconolactone + H2O <=> F- + 2 H+ + Maleylacetate  (cytosol)
   Genes: thc:TCCBUS3UF1_17280 or lgl:AO203_08880 or nod:FOH10_14140
2. 4-fluoromuconolactone lactonohydrolase, EC 3.1.1.45
   4-Fluoromuconolactone + H2O <=> 2 H+ + F- + Maleylacetate  (cytosol)
   Genes: thc:TCCBUS3UF1_17280 or lgl:AO203_08880 or nod:FOH10_14140

Rapoport-Luebering glycolytic shunt
1. Mipp1, EC 3.1.3.80
   DPG + H2O <=> Phosphate + 2-Phospho-D-glycerate  (cytosol)
   Genes: fmo:C4N19_07540

Lipoic acid metabolism
1. octanoyl-[acp]:protein N6-octanoyltransferase, EC 2.3.1.181
   Apoprotein + Octanoyl-ACP <=> Protein N6-(octanoyl)lysine + H+ + ACP  (cytosol)
   Genes: bvu:BVU_3026 or pgi:PG_1343

Flavone and flavonol biosynthesis
1. beta-D-glucuronoside glucuronosohydrolase, EC 3.2.1.31
   Luteolin 7-O-[beta-D-glucuronosyl-(1->2)-beta-D-glucuronide]-4'-O-beta-D- glucuronide + H2O <=> Luteolin 7-O-beta-D-diglucuronide + beta-D-Glucuronic acid  (cytosol)
   Genes: rup:DTQ70_20825

Penicillin and cephalosporin biosynthesis
1. Cephalosporin-C acetylhdrolase, EC 3.1.1.41
   Cephalosporin C + H2O <=> Deacetylcephalosporin C + Acetate + H+  (cytosol)
   Genes: ams:AMIS_29890 or marf:CJ739_1188

cyanate degradation
1. Carbonic acid hydro-lyase, EC 4.2.1.1
   H+ + H2CO3 <=> H2O + CO2  (cytosol)
   Genes: alg:AQULUS_11450 or bvu:BVU_0341

Metabolism of xenobiotics by cytochrome P450
1. Trichloroethanol:NAD+ oxidoreductase, EC 1.1.1.1
   Chloral hydrate + NADH + H+ <=> Trichloroethanol + H2O + NAD  (cytosol)
   Genes: bvu:BVU_0760 or bfr:BF1290

Naphthalene degradation
1. Alcohol:Nad+ Oxidoreductase, EC 1.1.1.1
   (2-Naphthyl)methanol + NAD <=> 2-Naphthaldehyde + NADH + H+  (cytosol)
   Genes: bvu:BVU_0760 or bfr:BF1290
2. 1-Hydroxymethylnaphthalene:Nad+ Oxidoreductase, EC 1.1.1.1
   1-Naphthalenemethanol + NAD <=> 1-Naphthaldehyde + NADH + H+  (cytosol)
   Genes: bvu:BVU_0760 or bfr:BF1290

Limonene and pinene degradation
1. Perillyl-alcohol:NAD+ oxidoreductase, EC 1.1.1.144
   Perillyl alcohol + NAD <=> Perillaldehyde + NADH + H+  (cytosol)
   Genes: ag:AAC25032

Biosynthesis of ansamycins
1. 1-deoxy-1-imino-D-erythrose 4-phosphate synthase, EC 2.2.1.1
   Aminofructose 6-phosphate + ribose-5-phosphate <=> Iminoerythrose 4-phosphate + Sedoheptulose7-phosphate  (cytosol)
   Genes: bvu:BVU_0359 or bvu:BVU_2318 or bvu:BVU_0358

enterobacterial common antigen biosynthesis
1. Udp-N-Acetyl-D-Glucosamine:Undecaprenyl-Phosphate N-Acetyl-D-Glucosamine Phosphotransferase, EC 2.7.8.33
   UDP-N-acetylglucosamine + Undecaprenylphosphate <=> Undecaprenyl diphospho N-acetyl-glucosamine + UMP  (cytosol)
   Genes: ffa:FFWV33_16615 or gur:Gura_3046

Caprolactam degradation
1. N-cyclohexylformamide hydro-lyase, EC 4.2.1.103
   N-Cyclohexylformamide + H+ <=> Cyclohexyl isocyanide + H2O  (cytosol)
   Genes: strs:SSAL8618_00965 or sulj:SJPD1_0822
2. epsilon-Caprolactone lactonohydrolase, EC 3.1.1.-, 3.1.1.17
   2-Oxepanone + H2O => 6-Hydroxyhexanoate + H+  (cytosol)
   Genes: add:HUW48_06260

superpathway of (Kdo)2-lipid A biosynthesis
1. D-Arabinose-5-Phosphate Aldose-Ketose-Isomerase, EC 5.3.1.13
   D-Ribulose5-phosphate <=> D-Arabinose5-phosphate  (cytosol)
   Genes: bvu:BVU_1271

Styrene degradation
1. Acrylamidase, EC 3.5.1.4
   Acrylamide + H2O => Acrylate + NH3  (cytosol)
   Genes: vei:Veis_0353 or lagg:B0E33_10030

Tryptophan metabolism
1. Indole Acetamide Hydrolase, EC 3.5.1.4
   Indole-3-acetamide + H2O => Indoleacetate + NH3  (cytosol)
   Genes: vei:Veis_0353 or lagg:B0E33_10030

Lysine degradation
1. L-Lysine 2,3-aminomutase, EC 5.4.3.2
   L-Lysine <=> L-beta-Lysine  (cytosol)
   Genes: bvu:BVU_2729

molybdenum cofactor biosynthesis
1. ATP:molybdopterin adenylyltransferase, EC 2.7.7.75
   Molybdopterin + ATP <=> 5'-O-{[({[(5aR,8R,9aR)-2-amino-4-oxo-6-sulfanyl-7-sulfido-3,5,5a,8,9a,10-hexahydro-4H-pyrano[3,2-g]pteridin-8-yl]methoxy}phosphinato)oxy]phosphinato}adenosine + PPi  (cytosol)
   Genes: rpne:NCTC8284_03738
2. Adenylyl-Molybdopterin:Molybdate Molybdate Transferase (Amp-Forming), EC 2.10.1.1
   Molybdate + 5'-O-{[({[(5aR,8R,9aR)-2-amino-4-oxo-6-sulfanyl-7-sulfido-3,5,5a,8,9a,10-hexahydro-4H-pyrano[3,2-g]pteridin-8-yl]methoxy}phosphinato)oxy]phosphinato}adenosine + H+ <=> Mo-molybdopterin + H2O + AMP  (cytosol)
   Genes: aai:AARI_04680 or iva:Isova_2221

Ether lipid metabolism
1. R07385, EC 3.1.4.4
   Plasmenylethanolamine + H2O <=> 2-Acyl-1-(1-alkenyl)-sn-glycero-3-phosphate + H+ + Aminoethanol  (cytosol)
   Genes: pfg:AB870_00235

iron reduction and absorption
1. RXN-9458.ce
   2 Fe2+ [extracellular] <=> 2 Fe2+ [cytosol]

capsaicin biosynthesis
1. RXN-8926
   Isobutyryl-CoA + 3 H2O + H+ + 2 Malonyl-acyl-carrierprotein- <=> (E)-8-methyl-6-nonenoate + 4 O2 + CoA + 2 ACP  (cytosol)
2. rxn41088_c
   9 NADPH + 8 H+ + Isobutyryl-CoA + 2 Malonyl-acyl-carrierprotein- <=> 5 H2O + 9 NADP + CoA + 2 ACP + (E)-8-methyl-6-nonenoate  (cytosol)

L-methionine biosynthesis IV (archaea)
1. rxn41427_c, EC 2.8.1.m
   2 Reduced-ferredoxins + 3 H+ + H2S + L-Aspartate4-semialdehyde <=> 2 Oxidized-ferredoxins + H2O + Homocysteine  (cytosol)

L-lysine biosynthesis I
1. L-Aspartate-4-Semialdehyde Hydro-Lyase (Adding Pyruvate And Cyclizing), EC 4.2.1.52
   Pyruvate + L-Aspartate4-semialdehyde => Dihydrodipicolinate + 2 H2O + H+  (cytosol)

superpathway of fatty acid biosynthesis initiation (E. coli)
1. Malonyl-[Acyl-Carrier-Protein] Carboxy-Lyase, EC 2.3.1.-, 2.3.1.41, 4.1.1.-
   Malonyl-acyl-carrierprotein- <=> CO2 + Acetyl-ACP  (cytosol)

assimilatory sulfate reduction II
1. SULFITE-REDUCTASE-FERREDOXIN-RXN, EC 1.8.7.1
   3 H2O + H2S + 6 Oxidized-ferredoxins <=> 6 H+ + Sulfite + 6 Reduced-ferredoxins  (cytosol)

1,3-propanediol biosynthesis (engineered)
1. D-glucose transport in via proton symport
   D-Glucose [extracellular] + H+ [extracellular] <=> D-Glucose [cytosol] + H+ [cytosol]